Terpenoid backbone biosynthesis in Escherichia coli KO11FL
Subsystem of Unknown_SEED_model (yw595/SEED), a genome-scale metabolic model of Escherichia coli KO11FL. It holds 9 reactions and 6 genes.
The model file names no subsystems; reactions are grouped by the subsystem or pathway that their identifiers have in BiGG, VMH, KEGG or MetaCyc, so a group may be only a fragment of its pathway.

1. 1-Deoxy-D-xylulose-5-phosphate isomeroreductase, EC 1.1.1.267
   NADP + 2-C-methyl-D-erythritol4-phosphate <-> NADPH + H+ + 1-deoxy-D-xylulose5-phosphate  (cytosol)
   Genes: peg.3951

2. CTP: 2-C-Methyl-D-erythritol 4-phosphate cytidylyltransferase, EC 2.7.7.60
   CTP + 2-C-methyl-D-erythritol4-phosphate <-> PPi + 4--cytidine5-diphospho-2-C-methyl-D-erythritol  (cytosol)
   Genes: peg.2657

3. ATP: 4-(Cytidine 5'-diphospho)-2-C-methyl-D-erythritol, EC 2.7.1.148
   ATP + 4--cytidine5-diphospho-2-C-methyl-D-erythritol <-> ADP + 2-phospho-4--cytidine5-diphospho-2-C-methyl-D-erythritol  (cytosol)
   Genes: peg.1734

4. 2-Phospho-4-(cytidine 5'-diphospho)-2-C-methyl-D-erythritol, EC 4.6.1.12
   2-phospho-4--cytidine5-diphospho-2-C-methyl-D-erythritol <-> CMP + 2-C-methyl-D-erythritol2-4-cyclodiphosphate  (cytosol)
   Genes: peg.2658

5. Isopentenyl-diphosphate delta3-delta2-isomerase, EC 5.3.3.2
   Isopentenyldiphosphate <-> DMAPP  (cytosol)
   Genes: peg.1332

6. 1-hydroxy-2-methyl-2-(E)-butenyl 4-diphosphate reductase (dmpp), EC 1.17.1.2
   NADH + H+ + 1-Hydroxy-2-methyl-2-butenyl 4-diphosphate <-> H2O + NAD + DMAPP  (cytosol)
   Genes: peg.1701

7. dimethyallyl diphosphate:NADP+ oxidoreductase, EC 1.17.1.2
   H2O + NADP + DMAPP <-> NADPH + H+ + 1-Hydroxy-2-methyl-2-butenyl 4-diphosphate  (cytosol)
   Genes: peg.1701

8. 1-hydroxy-2-methyl-2-(E)-butenyl 4-diphosphate reductase (ipdp), EC 1.17.1.2
   NADH + H+ + 1-Hydroxy-2-methyl-2-butenyl 4-diphosphate <-> H2O + NAD + Isopentenyldiphosphate  (cytosol)
   Genes: peg.1701

9. isopentenyl-diphosphate:NAD(P)+ oxidoreductase, EC 1.17.1.2
   NADPH + H+ + 1-Hydroxy-2-methyl-2-butenyl 4-diphosphate <-> H2O + NADP + Isopentenyldiphosphate  (cytosol)
   Genes: peg.1701